Path2Models BMID000000140366: Glycolysis / Gluconeogenesis
Organism: Shewanella amazonensis (strain ATCC BAA-1098 / SB2B)
38 reactions and 65 genes.
The model assigns no subsystems; reactions are grouped by the KEGG pathway of their KEGG reaction, so a group may be only a fragment of its pathway. Arrows are two-way because the pipeline did not curate directions.

reaction | equation | compartment | EC | gene rule | PMID
MNXR2184_i: D-fructose-1,6-bisphosphate D-glyceraldehyde-3-phosphate-lyase (glycerone-phosphate-forming) | D-fructofuranose 1,6-bisphosphate(4-) ⇌ D-glyceraldehyde 3-phosphate + glycerone phosphate | intracellular | 4.1.2.13 | Sama_2756 or MetaCyc_GH0T_2871_MONOMER | -
MNXR2549_i: D-glyceraldehyde-3-phosphate:NAD+ oxidoreductase (phosphorylating) | H(+) + NADH(2-) + 3-phosphonato-D-glyceroyl phosphate(4-) ⇌ D-glyceraldehyde 3-phosphate + NAD(+) + phosphate | intracellular | 1.2.1.12, 1.2.1.13, 1.2.1.59 | Sama_0494 or Sama_1806 or Sama_1808 or Sama_2758 or MetaCyc_GH0T_523_MONOMER or MetaCyc_GH0T_1874_MONOMER or MetaCyc_GH0T_1876_MONOMER or MetaCyc_GH0T_2873_MONOMER | -
MNXR5115_i: D-glyceraldehyde-3-phosphate aldose-ketose-isomerase | glycerone phosphate ⇌ D-glyceraldehyde 3-phosphate | intracellular | 5.3.1.1 | Sama_0957 or MetaCyc_GH0T_990_MONOMER | -
MNXR2550_i: D-glyceraldehyde-3-phosphate:NADP+ oxidoreductase (phosphorylating) | H(+) + 3-phosphonato-D-glyceroyl phosphate(4-) + NADPH ⇌ NADP(+) + D-glyceraldehyde 3-phosphate + phosphate | intracellular | 1.2.1.13, 1.2.1.59 | Sama_0494 or Sama_1806 or Sama_1808 or Sama_2758 | -
MNXR8399_i: D-glyceraldehyde-3-phosphate:ferredoxin oxidoreductase | 2 H(+) + 3-phospho-D-glycerate + 2 reduced ferredoxin ⇌ 2 oxidized ferredoxin + H2O + D-glyceraldehyde 3-phosphate | intracellular | 1.2.7.5, 1.2.7.6 | - | -
MNXR56605_i: pyruvate:ferredoxin 2-oxidoreductase (CoA-acetylating) | H(+) + CO(2) + reduced ferredoxin + acetyl-CoA(4-) ⇌ CoA + oxidized ferredoxin + pyruvate | intracellular | 1.2.7.-, 1.2.7.1 | Sama_0375 or Sama_0376 or Sama_0377 or Sama_1498 | -
MNXR59103_i: pyruvate:thiamin diphosphate acetaldehydetransferase (decarboxylating) | H(+) + H(+) + pyruvate + Thiamine diphosphate ⇌ CO(2) + 2-Hydroxyethyl-ThPP | intracellular | 1.2.4.1, 2.2.1.6, 4.1.1.1 | Sama_0375 or Sama_2018 or Sama_2019 or Sama_3280 or Sama_3281 or Sama_0376 or Sama_0377 or MetaCyc_GH0T_404_MONOMER | -
MNXR59470_i: R03270 | H(+) + [Dihydrolipoyllysine-residue acetyltransferase] S-acetyldihydrolipoyllysine + Thiamine diphosphate ⇌ 2-Hydroxyethyl-ThPP + Enzyme N6-(lipoyl)lysine | intracellular | 1.2.4.1 | Sama_0375 or Sama_0376 or Sama_0377 | -
MNXR60456_i: enzyme N6-(dihydrolipoyl)lysine:NAD+ oxidoreductase | H(+) + NADH(2-) + Enzyme N6-(lipoyl)lysine ⇌ dihydrolipoylprotein + NAD(+) | intracellular | 1.8.1.4 | Sama_0377 or Sama_1427 or Sama_1428 or Sama_1709 or Sama_1710 or Sama_1711 or Sama_2795 or Sama_0375 or Sama_0376 | -
MNXR15075_i: acetyl-CoA:enzyme N6-(dihydrolipoyl)lysine S-acetyltransferase | dihydrolipoylprotein + acetyl-CoA(4-) ⇌ CoA + [Dihydrolipoyllysine-residue acetyltransferase] S-acetyldihydrolipoyllysine | intracellular | 2.3.1.12 | Sama_0376 or Sama_0375 or Sama_0377 | -
MNXR657_i: Acetaldehyde:NAD+ oxidoreductase | H2O + acetaldehyde + NAD(+) ⇌ 2 H(+) + NADH(2-) + acetate | intracellular | 1.17.1.4, 1.2.1.18, 1.2.1.19, 1.2.1.21, 1.2.1.22, 1.2.1.24, 1.2.1.28, 1.2.1.3, 1.2.1.31, 1.2.1.32, 1.2.1.36, 1.2.1.39, 1.2.1.41, 1.2.1.46, 1.2.1.47, 1.2.1.48, 1.2.1.5, 1.2.1.69, 1.2.1.8, 1.5.1.12 | Sama_3435 | -
MNXR453_i: Acetate:CoA ligase (AMP-forming) | diphosphate(3-) + AMP + acetyl-CoA(4-) ⇌ CoA + acetate + ATP | intracellular | 6.2.1.1 | Sama_2079 or MetaCyc_GH0T_2156_MONOMER | -
MNXR658_i: Acetaldehyde:NADP+ oxidoreductase | H2O + NADP(+) + acetaldehyde ⇌ 2 H(+) + acetate + NADPH | intracellular | 1.2.1.3, 1.2.1.4, 1.2.1.5 | Sama_3435 | -
MNXR9724_i: Acetate:CoA ligase (ADP-forming) | CoA + acetate + ATP ⇌ acetyl-CoA(4-) + ADP + phosphate | intracellular | 6.2.1.13 | Sama_2079 or MetaCyc_GH0T_2156_MONOMER | -
MNXR648_i: ethanol:NAD+ oxidoreductase | H(+) + NADH(2-) + acetaldehyde ⇌ ethanol + NAD(+) | intracellular | 1.1.1.1, 1.1.1.6, 1.1.1.71, 1.1.1.78 | Sama_0004 or Sama_1693 or Sama_2455 or MetaCyc_GH0T_4_MONOMER or MetaCyc_GH0T_1755_MONOMER | -
MNXR649_i: Ethanol:NADP+ oxidoreductase | H(+) + NADPH + acetaldehyde ⇌ ethanol + NADP(+) | intracellular | 1.1.1.1, 1.1.1.184, 1.1.1.191, 1.1.1.2, 1.1.1.21, 1.1.1.215, 1.1.1.263, 1.1.1.265, 1.1.1.283, 1.1.1.71, 1.1.1.72, 1.1.1.79, 1.1.1.91 | Sama_0004 or Sama_1693 or Sama_2455 | -
MNXR59803_i: ethanol:cytochrome c oxidoreductase | 2 H(+) + 2 ferrocytochrome c + acetaldehyde ⇌ 2 ferricytochrome c + ethanol | intracellular | 1.1.2.8 | Sama_0004 or Sama_1693 or Sama_2455 | -
MNXR61040_i: ethanol:cytochrome c oxidoreductase | 2 H(+) + 2 a reduced cytochrome cL + acetaldehyde ⇌ ethanol + 2 Cytochrome cL | intracellular | 1.1.2.7 | Sama_0004 or Sama_1693 or Sama_2455 | -
MNXR3215_i: (S)-Lactate:NAD+ oxidoreductase | H(+) + NADH(2-) + pyruvate ⇌ (S)-lactate + NAD(+) | intracellular | 1.1.1.27 | MetaCyc_GH0T_702_MONOMER | -
MNXR4383_i: ATP:oxaloacetate carboxy-lyase (transphosphorylating;phosphoenolpyruvate-forming) | CO(2) + ADP + phosphoenolpyruvate ⇌ ATP + oxaloacetate | intracellular | 4.1.1.49 | Sama_0165 or Sama_0254 or MetaCyc_GH0T_168_MONOMER | -
MNXR55831_i: GTP:oxaloacetate carboxy-lyase (adding GTP;phosphoenolpyruvate-forming) | H(+) + oxaloacetate + GTP ⇌ CO(2) + GDP(2-) + phosphoenolpyruvate | intracellular | 4.1.1.32 | Sama_0165 or Sama_0254 | -
MNXR57656_i: ITP:oxaloacetate carboxy-lyase (adding ITP; phosphoenolpyruvate-forming) | H(+) + CO(2) + phosphoenolpyruvate + IDP ⇌ ITP(3-) + oxaloacetate | intracellular | 4.1.1.32, 4.1.1.49 | Sama_0165 or Sama_0254 | -
MNXR4545_i: ATP:pyruvate 2-O-phosphotransferase | pyruvate + ATP ⇌ H(+) + ADP + phosphoenolpyruvate | intracellular | 2.7.1.40 | Sama_1814 or Sama_1301 or Sama_2072 or MetaCyc_GH0T_1882_MONOMER | -
MNXR1898_i: 2-phospho-D-glycerate hydro-lyase (phosphoenolpyruvate-forming) | H2O + phosphoenolpyruvate ⇌ 2-phospho-D-glycerate | intracellular | 4.2.1.11 | Sama_1036 or MetaCyc_GH0T_1072_MONOMER | -
MNXR4195_i: 2-Phospho-D-glycerate 2,3-phosphomutase | 3-phospho-D-glycerate ⇌ 2-phospho-D-glycerate | intracellular | 5.4.2.1, 5.4.2.4 | Sama_0060 or Sama_0435 or Sama_0759 or Sama_1107 or MetaCyc_GH0T_464_MONOMER or MetaCyc_GH0T_63_MONOMER | -
MNXR39683_i: D-Fructose-1,6-bisphosphate 1-phosphohydrolase | H2O + D-fructofuranose 1,6-bisphosphate(4-) ⇌ beta-D-fructofuranose 6-phosphate(2-) + phosphate | intracellular | 3.1.3.11 | Sama_0599 or MetaCyc_GH0T_629_MONOMER | -
MNXR35757_i: alpha-D-Glucose 6-phosphate ketol-isomerase | beta-D-fructofuranose 6-phosphate(2-) ⇌ alpha-D-glucose 6-phosphate(2-) | intracellular | 5.3.1.9 | Sama_0912 or MetaCyc_GH0T_943_MONOMER | -
MNXR15133_i: Protein-N(pai)-phosphohistidine:sugar N(pai)-phosphotransferase | 2 H(+) + alpha-D-glucose 6-phosphate(2-) + Protein histidine ⇌ D-glucopyranose + Protein N(pi)-phospho-L-histidine | intracellular | 2.7.1.69 | Sama_1133 or Sama_1649 | -
MNXR15929_i: Protein-N(pai)-phosphohistidine:sugar N(pai)-phosphotransferase | 2 H(+) + arbutin 6-phosphate + Protein histidine ⇌ hydroquinone O-beta-D-glucopyranoside + Protein N(pi)-phospho-L-histidine | intracellular | 2.7.1.69 | Sama_1649 | -
MNXR59641_i: Protein-N(pai)-phosphohistidine:sugar N(pai)-phosphotransferase | 2 H(+) + salicin-6-phosphate + Protein histidine ⇌ salicin + Protein N(pi)-phospho-L-histidine | intracellular | 2.7.1.69 | Sama_1649 | -
MNXR34277_i: alpha-D-Glucose 1-phosphate 1,6-phosphomutase | alpha-D-glucose 6-phosphate(2-) ⇌ alpha-D-glucose 1-phosphate(2-) | intracellular | 5.4.2.10, 5.4.2.2, 5.4.2.5, 5.4.2.6, 5.4.2.8 | Sama_1706 or MetaCyc_GH0T_1233_MONOMER or MetaCyc_GH0T_1768_MONOMER | -
MNXR6501_i: alpha-D-Glucose 6-phosphate ketol-isomerase | alpha-D-glucose 6-phosphate(2-) ⇌ beta-D-glucose 6-phosphate(2-) | intracellular | 5.1.3.15, 5.3.1.9 | Sama_0912 or Sama_2115 | -
MNXR31472_i: D-glucose-6-phosphate aldose-ketose-isomerase | beta-D-fructofuranose 6-phosphate(2-) ⇌ beta-D-glucose 6-phosphate(2-) | intracellular | 5.3.1.9 | Sama_0912 or MetaCyc_GH0T_943_MONOMER | -
MNXR5673_i: ATP:beta-D-glucose 6-phosphotransferase | H(+) + beta-D-glucose 6-phosphate(2-) + ADP ⇌ beta-D-glucose + ATP | intracellular | 2.7.1.1, 2.7.1.2 | - | -
MNXR6549_i: D-glucose 1-epimerase | beta-D-glucose ⇌ alpha-D-glucose | intracellular | 5.1.3.3 | Sama_0535 or MetaCyc_GH0T_564_MONOMER | -
MNXR39694_i: ATP:D-fructose-6-phosphate 1-phosphotransferase | H(+) + D-fructofuranose 1,6-bisphosphate(4-) + ADP ⇌ ATP + beta-D-fructofuranose 6-phosphate(2-) | intracellular | 2.7.1.11 | Sama_0599 | -
MNXR39702_i: ADP:D-fructose-6-phosphate 1-phosphotransferase | H(+) + AMP + D-fructofuranose 1,6-bisphosphate(4-) ⇌ ADP + beta-D-fructofuranose 6-phosphate(2-) | intracellular | 2.7.1.146 | Sama_0599 | -
MNXR4189_i: ATP:3-phospho-D-glycerate 1-phosphotransferase | 3-phosphonato-D-glyceroyl phosphate(4-) + ADP ⇌ 3-phospho-D-glycerate + ATP | intracellular | 2.7.2.3 | Sama_2757 or MetaCyc_GH0T_2872_MONOMER | -

Genes: Sama_2756, MetaCyc_GH0T_2871_MONOMER, Sama_3435, Sama_0004, Sama_1693, Sama_2455, MetaCyc_GH0T_4_MONOMER, MetaCyc_GH0T_1755_MONOMER, Sama_0375, Sama_2018, Sama_2019, Sama_3280, Sama_3281, Sama_0376, Sama_0377, MetaCyc_GH0T_404_MONOMER, Sama_1814, Sama_1301, Sama_2072, MetaCyc_GH0T_1882_MONOMER, Sama_1036, MetaCyc_GH0T_1072_MONOMER, Sama_0060, Sama_0435, Sama_0759, Sama_1107, MetaCyc_GH0T_464_MONOMER, MetaCyc_GH0T_63_MONOMER, Sama_0494, Sama_1806, Sama_1808, Sama_2758, MetaCyc_GH0T_523_MONOMER, MetaCyc_GH0T_1874_MONOMER, MetaCyc_GH0T_1876_MONOMER, MetaCyc_GH0T_2873_MONOMER, Sama_0957, MetaCyc_GH0T_990_MONOMER, Sama_0599, MetaCyc_GH0T_629_MONOMER, Sama_1133, Sama_1649, Sama_0912, MetaCyc_GH0T_943_MONOMER, Sama_1706, MetaCyc_GH0T_1233_MONOMER, MetaCyc_GH0T_1768_MONOMER, Sama_2115, Sama_0535, MetaCyc_GH0T_564_MONOMER, Sama_1427, Sama_1428, Sama_1709, Sama_1710, Sama_1711, Sama_2795, Sama_2757, MetaCyc_GH0T_2872_MONOMER, Sama_0165, Sama_0254, MetaCyc_GH0T_168_MONOMER, Sama_2079, MetaCyc_GH0T_2156_MONOMER, Sama_1498, MetaCyc_GH0T_702_MONOMER